One subsystem of Path2Models BMID000000141954, a genome-scale metabolic model of Salmonella typhimurium (strain 4/74): 33 reactions and 78 genes.
The model assigns no subsystems; reactions are grouped by the KEGG pathway of their KEGG reaction, so a group may be only a fragment of its pathway. Arrows are two-way because the pipeline did not curate directions.

reaction | equation | compartment | EC | gene rule | PMID
D-fructose-1,6-bisphosphate D-glyceraldehyde-3-phosphate-lyase (glycerone-phosphate-forming) | D-fructofuranose 1,6-bisphosphate(4-) <=> D-glyceraldehyde 3-phosphate + glycerone phosphate | intracellular | 4.1.2.13 | STM474_2228 or STM474_3215 or MetaCyc_GH9O_692_MONOMER or MetaCyc_GH9O_880_MONOMER or MetaCyc_GH9O_3619_MONOMER or MetaCyc_GH9O_3816_MONOMER or MetaCyc_GH9O_4688_MONOMER or MetaCyc_GH9O_4971_MONOMER or MetaCyc_GH9O_5042_MONOMER | -
ATP:glycerone phosphotransferase | H(+) + ADP + glycerone phosphate <=> ATP + glycerone | intracellular | 2.7.1.29 | - | -
ATP:D-fructose-6-phosphate 1-phosphotransferase | H(+) + D-fructofuranose 1,6-bisphosphate(4-) + ADP <=> ATP + beta-D-fructofuranose 6-phosphate(2-) | intracellular | 2.7.1.11 | STM474_1331 or STM474_3411 or STM474_4244 or STM474_4267 or STM474_4612 or MetaCyc_GH9O_2011_MONOMER or MetaCyc_GH9O_5024_MONOMER | -
D-Fructose-1,6-bisphosphate 1-phosphohydrolase | H2O + D-fructofuranose 1,6-bisphosphate(4-) <=> beta-D-fructofuranose 6-phosphate(2-) + phosphate | intracellular | 3.1.3.11 | STM474_4267 or STM474_4612 or STM474_1331 or STM474_3411 or STM474_4244 or MetaCyc_GH9O_5050_MONOMER or MetaCyc_GH9O_5545_MONOMER | -
D-arabino-hex-3-ulose-6-phosphate isomerase | beta-D-fructofuranose 6-phosphate(2-) <=> D-arabino-hex-3-ulose 6-phosphate(2-) | intracellular | 5.3.1.27 | STM474_2891 | -
D-arabino-hex-3-ulose-6-phosphate formaldehyde-lyase (D-ribulose-5-phosphate-forming) | D-ribulose 5-phosphate(2-) + formaldehyde <=> D-arabino-hex-3-ulose 6-phosphate(2-) | intracellular | 4.1.2.-, 4.1.2.43 | STM474_2890 | -
3-Phosphoserine:2-oxoglutarate aminotransferase | 2-oxoglutarate + O-phospho-L-serine <=> 3-phospho-hydroxypyruvate + L-glutamate | intracellular | 2.6.1.52 | STM474_0963 or MetaCyc_GH9O_2536_MONOMER | -
3-Phospho-D-glycerate:NAD+ 2-oxidoreductase | H(+) + NADH(2-) + 3-phospho-hydroxypyruvate <=> 3-phospho-D-glycerate + NAD(+) | intracellular | 1.1.1.95 | STM474_3209 or MetaCyc_GH9O_3806_MONOMER | -
2-Phospho-D-glycerate 2,3-phosphomutase | 3-phospho-D-glycerate <=> 2-phospho-D-glycerate | intracellular | 5.4.2.1, 5.4.2.4 | STM474_0797 or STM474_3877 or STM474_4791 or MetaCyc_GH9O_2747_MONOMER or MetaCyc_GH9O_4590_MONOMER or MetaCyc_GH9O_5752_MONOMER | -
2-phospho-D-glycerate hydro-lyase (phosphoenolpyruvate-forming) | H2O + phosphoenolpyruvate <=> 2-phospho-D-glycerate | intracellular | 4.2.1.11 | STM474_3096 or MetaCyc_GH9O_3656_MONOMER | -
ATP:(R)-glycerate 2-phosphotransferase | H(+) + 2-phospho-D-glycerate + ADP <=> D-glycerate + ATP | intracellular | 2.7.1.165, 2.7.1.31 | MetaCyc_GH9O_4043_MONOMER | -
D-Glycerate:NAD+ 2-oxidoreductase | H(+) + NADH(2-) + 3-hydroxypyruvate <=> D-glycerate + NAD(+) | intracellular | 1.1.1.26, 1.1.1.29, 1.1.1.79, 1.1.1.81 | STM474_1130 | -
(S)-malate:NAD+ oxidoreductase | H(+) + NADH(2-) + oxaloacetate <=> NAD(+) + (S)-malate | intracellular | 1.1.1.299, 1.1.1.37, 1.1.1.38 | STM474_3519 | -
(S)-Malate:CoA ligase (ADP-forming) | CoA + ATP + (S)-malate <=> (S)-malyl-CoA + ADP + phosphate | intracellular | 6.2.1.9 | MetaCyc_GH9O_2790_MONOMER | -
(3S)-3-carboxy-3-hydroxypropanoyl-CoA glyoxylate-lyase (acetyl-CoA-forming) | acetyl-CoA(4-) + glyoxylate <=> (S)-malyl-CoA | intracellular | 4.1.3.24 | - | -
Formate:NAD+ oxidoreductase | formate + NAD(+) <=> NADH(2-) + CO(2) | intracellular | 1.2.1.2 | STM474_1581 or STM474_1582 or STM474_1583 or STM474_4214 or STM474_4215 or STM474_4216 or STM474_4481 or MetaCyc_GH9O_3533_MONOMER | -
phosphate:oxaloacetate carboxy-lyase (adding phosphate;phosphoenolpyruvate-forming) | H(+) + oxaloacetate + phosphate <=> CO(2) + H2O + phosphoenolpyruvate | intracellular | 4.1.1.31 | STM474_4303 or STM474_3667 | -
pyruvate:ferredoxin 2-oxidoreductase (CoA-acetylating) | H(+) + CO(2) + reduced ferredoxin + acetyl-CoA(4-) <=> CoA + oxidized ferredoxin + pyruvate | intracellular | 1.2.7.-, 1.2.7.1 | STM474_0160 or STM474_0161 or STM474_0162 or STM474_0868 or STM474_0959 or STM474_3395 or STM474_4298 or STM474_1663 | -
ATP:pyruvate,water phosphotransferase | H2O + pyruvate + ATP <=> 2 H(+) + AMP + phosphoenolpyruvate + phosphate | intracellular | 2.7.9.2 | STM474_1354 or STM474_1382 or STM474_1920 or MetaCyc_GH9O_1982_MONOMER | -
formate:NADP+ oxidoreductase | formate + NADP(+) <=> CO(2) + NADPH | intracellular | 1.2.1.2, 1.2.1.43 | STM474_1581 or STM474_1582 or STM474_1583 or STM474_4214 or STM474_4215 or STM474_4216 or STM474_4481 | -
S-(hydroxymethyl)glutathione dehydrogenase | H(+) + NADH(2-) + S-formylglutathionate(1-) <=> S-(hydroxymethyl)glutathione(1-) + NAD(+) | intracellular | 1.-.-.-, 1.1.1.284 | STM474_1639 | -
S-(hydroxymethyl)glutathione synthase | formaldehyde + glutathione <=> S-(hydroxymethyl)glutathione(1-) | intracellular | 4.4.1.22 | - | -
methanol:NAD+ oxidoreductase | H(+) + NADH(2-) + formaldehyde <=> methanol + NAD(+) | intracellular | 1.1.1.244 | STM474_1323 or STM474_4291 | -
Methanol:oxygen oxidereductase | hydrogen peroxide + formaldehyde <=> methanol + dioxygen | intracellular | 1.1.3.13 | STM474_1323 or STM474_4291 | -
methanol:ferricytochrome-c oxidoreductase | 2 H(+) + 2 ferrocytochrome c + formaldehyde <=> methanol + 2 ferricytochrome c | intracellular | 1.1.2.7 | STM474_1323 or STM474_4291 | -
O-phospho-L-serine phosphohydrolase | H2O + O-phospho-L-serine <=> L-serine + phosphate | intracellular | 3.1.3.2, 3.1.3.26, 3.1.3.3, 3.1.3.8 | STM474_4784 or MetaCyc_GH9O_5745_MONOMER | -
5,10-Methylenetetrahydrofolate:glycine hydroxymethyltransferase | (6R)-5,10-methylenetetrahydrofolate + H2O + glycine <=> L-serine + (6S)-5,6,7,8-tetrahydrofolate | intracellular | 2.1.2.1 | STM474_2659 or STM474_3202 or MetaCyc_GH9O_373_MONOMER or MetaCyc_GH9O_2587_MONOMER | -
5,10-methylenetetrahydromethanopterin:glycine hydroxymethyltransferase | H2O + glycine + 5,10-methylenetetrahydromethanopterin(3-) <=> L-serine + 5,6,7,8-tetrahydromethanopterin(3-) | intracellular | 2.1.2.-, 2.1.2.1 | STM474_2659 | -
L-Serine:glyoxylate aminotransferase | L-serine + glyoxylate <=> glycine + 3-hydroxypyruvate | intracellular | 2.6.1.45 | STM474_2659 | -
acetyl-CoA:phosphate acetyltransferase | CoA + acetyl phosphate(2-) <=> acetyl-CoA(4-) + phosphate | intracellular | 2.3.1.8 | STM474_2435 or STM474_2569 or MetaCyc_GH9O_484_MONOMER or MetaCyc_GH9O_634_MONOMER | -
Acetate:CoA ligase (AMP-forming) | diphosphate(3-) + AMP + acetyl-CoA(4-) <=> CoA + acetate + ATP | intracellular | 6.2.1.1 | STM474_4471 or MetaCyc_GH9O_5259_MONOMER | -
ATP:acetate phosphotransferase | acetyl phosphate(2-) + ADP <=> acetate + ATP | intracellular | 2.7.2.1, 2.7.2.15 | STM474_2142 or STM474_2434 or MetaCyc_GH9O_635_MONOMER or MetaCyc_GH9O_4035_MONOMER | -
S-Formylglutathione hydrolase | H2O + S-formylglutathionate(1-) <=> H(+) + formate + glutathione | intracellular | 3.1.2.12 | STM474_2283 | -

Genes: STM474_2228, STM474_3215, MetaCyc_GH9O_692_MONOMER, MetaCyc_GH9O_880_MONOMER, MetaCyc_GH9O_3619_MONOMER, MetaCyc_GH9O_3816_MONOMER, MetaCyc_GH9O_4688_MONOMER, MetaCyc_GH9O_4971_MONOMER, MetaCyc_GH9O_5042_MONOMER, STM474_3096, MetaCyc_GH9O_3656_MONOMER, STM474_0797, STM474_3877, STM474_4791, MetaCyc_GH9O_2747_MONOMER, MetaCyc_GH9O_4590_MONOMER, MetaCyc_GH9O_5752_MONOMER, STM474_1331, STM474_3411, STM474_4244, STM474_4267, STM474_4612, MetaCyc_GH9O_2011_MONOMER, MetaCyc_GH9O_5024_MONOMER, MetaCyc_GH9O_5050_MONOMER, MetaCyc_GH9O_5545_MONOMER, STM474_4471, MetaCyc_GH9O_5259_MONOMER, STM474_3519, STM474_2890, STM474_2891, STM474_3209, MetaCyc_GH9O_3806_MONOMER, STM474_0963, MetaCyc_GH9O_2536_MONOMER, STM474_4784, MetaCyc_GH9O_5745_MONOMER, STM474_2659, STM474_3202, MetaCyc_GH9O_373_MONOMER, MetaCyc_GH9O_2587_MONOMER, STM474_1130, STM474_2435, STM474_2569, MetaCyc_GH9O_484_MONOMER, MetaCyc_GH9O_634_MONOMER, STM474_2142, STM474_2434, MetaCyc_GH9O_635_MONOMER, MetaCyc_GH9O_4035_MONOMER, STM474_4303, STM474_3667, STM474_1354, STM474_1382, STM474_1920, MetaCyc_GH9O_1982_MONOMER, STM474_1581, STM474_1582, STM474_1583, STM474_4214, STM474_4215, STM474_4216, STM474_4481, MetaCyc_GH9O_3533_MONOMER, STM474_2283, STM474_1639, STM474_1323, STM474_4291, STM474_0160, STM474_0161, STM474_0162, STM474_0868, STM474_0959, STM474_3395, STM474_4298, STM474_1663, MetaCyc_GH9O_2790_MONOMER, MetaCyc_GH9O_4043_MONOMER

Subsystem: Methane metabolism